One subsystem of SRR9220042.asm1 (Gibbons-Lab/2021_microbiome_course_data), a genome-scale metabolic model of an organism or community that the file does not name: 10 reactions and 20 genes.
The model file names no subsystems; reactions are grouped by the subsystem or pathway that their identifiers have in BiGG, VMH, KEGG or MetaCyc, so a group may be only a fragment of its pathway.

- L-Alanine <=> D-Alanine in the cytosol. Alanine racemase (EC 5.1.1.1), encoded by k141_10_22 or k141_12_22 or k141_62_20.
- D-Alanine + Flavin adenine dinucleotide oxidized + H2O => Flavin adenine dinucleotide reduced + Ammonium + Pyruvate in the cytosol. D-Amino acid dehydrogenase (EC 1.4.99.1), encoded by k141_12_21.
- 2-Oxoglutarate + L-Alanine <=> L-Glutamate + Pyruvate in the cytosol. L-alanine transaminase (EC 2.6.1.2), encoded by k141_133_27 or k141_211_4 or k141_61_14.
- 2-Oxoglutarate + L-Aspartate <=> L-Glutamate + Oxaloacetate in the cytosol. Aspartate transaminase (EC 2.6.1.1), encoded by k141_133_27 or k141_17_20 or k141_211_4 or k141_304_60 or k141_61_14 or k141_62_19 or k141_72_28 or k141_78_75.
- L-Asparagine + H2O => L-Aspartate + Ammonium in the periplasm. L-asparaginase (EC 3.5.1.1, 3.5.1.38, 3.5.5.4), encoded by k141_10_13 or k141_194_75.
- L-Asparagine + H2O => L-Aspartate + Ammonium in the cytosol. L-asparaginase (EC 3.5.1.1, 3.5.1.38, 3.5.5.4), encoded by k141_10_13 or k141_135_9 or k141_194_75 or k141_311_118.
- L-Aspartate + ATP + L-Glutamine + H2O => AMP + L-Asparagine + L-Glutamate + H+ + Diphosphate in the cytosol. Asparagine synthase (glutamine-hydrolysing) (EC 6.3.5.4), encoded by k141_135_9 or k141_288_28.
- L-Aspartate + ATP + Ammonium => AMP + L-Asparagine + H+ + Diphosphate in the cytosol. Asparagine synthetase (EC 6.3.1.1, 6.3.5.4), encoded by k141_10_13 or k141_221_3 or k141_288_28.
- L-Aspartate + H2O + O2 => Hydrogen peroxide + Ammonium + Oxaloacetate in the cytosol. L-aspartate oxidase (EC 1.4.3.16, 1.4.3.2), encoded by k141_40_55.
- L-Aspartate => Fumarate + Ammonium in the cytosol. L-aspartase (EC 4.3.1.1), encoded by k141_45_62.

Subsystem: Alanine and Aspartate Metabolism